One subsystem of Generic genome-scale metabolic model of Homo sapiens (vttresearch/Comp2GPR), a genome-scale metabolic model of Homo sapiens: 1737 reactions and 322 genes (part 6 of 10).
The model file names no subsystems; reactions are grouped by the subsystem or pathway that their identifiers have in BiGG, VMH, KEGG or MetaCyc, so a group may be only a fragment of its pathway.

792. transport of glutamine and isoleucine (cytosol to extracellular)
   glutamine [extracellular] + isoleucine [cytosol] + Na+ [extracellular] → glutamine [cytosol] + isoleucine [extracellular] + Na+ [cytosol]
   Genes: SLC7A6 or SLC7A5
   Evidence: PMID 14770309, 14770310

793. transport of glutamine and ornithine (cytosol to extracellular)
   glutamine [cytosol] + ornithine [extracellular] → glutamine [extracellular] + ornithine [cytosol]
   Genes: SLC7A9 and SLC7A6 and SLC3A1
   Evidence: PMID 14770309, 14770310

794. transport of glutamine and lysine (cytosol to extracellular)
   glutamine [extracellular] + lysine [cytosol] + Na+ [extracellular] → glutamine [cytosol] + lysine [extracellular] + Na+ [cytosol]
   Genes: SLC7A6
   Evidence: PMID 14770309, 14770310

795. transport of glutamine and histidine (cytosol to extracellular)
   glutamine [cytosol] + histidine [extracellular] → glutamine [extracellular] + histidine [cytosol]
   Genes: SLC7A9 and SLC7A6 and SLC3A1
   Evidence: PMID 14770309, 14770310

796. transport of glutamine and ornithine (cytosol to extracellular)
   glutamine [extracellular] + Na+ [extracellular] + ornithine [cytosol] → glutamine [cytosol] + Na+ [cytosol] + ornithine [extracellular]
   Genes: SLC7A6
   Evidence: PMID 14770309, 14770310

797. transport of ornithine (cytosol to extracellular)
   ornithine [extracellular] → ornithine [cytosol]
   Genes: SLC7A2 or SLC38A4 or SLC7A1 or SLC7A3
   Evidence: PMID 14770310, 11004451, 15465786, 16082501, 17466261, 7718542, 10049700, 10072483, 10391915, 10574970, 11311135, 11389679, 11557028, 11564694, 11742812, 11827462, 12117417, 12824232, 14574404, 7690540, 9751058, 9759917, 12883891, 16288981, 1904693, 4424190, 6432599, 9868191

798. transport of lysine and ornithine (cytosol to extracellular)
   lysine [cytosol] + ornithine [extracellular] ⇌ lysine [extracellular] + ornithine [cytosol]
   Genes: SLC7A6 or SLC7A5
   Evidence: PMID 14770309, 14770310

799. transport of histidine and lysine (cytosol to extracellular)
   histidine [cytosol] + lysine [extracellular] ⇌ histidine [extracellular] + lysine [cytosol]
   Genes: SLC7A6 or SLC7A5
   Evidence: PMID 14770309, 14770310

800. transport of histidine and ornithine (cytosol to extracellular)
   histidine [cytosol] + ornithine [extracellular] ⇌ histidine [extracellular] + ornithine [cytosol]
   Genes: SLC7A6 or SLC7A5
   Evidence: PMID 14770309, 14770310

801. transport of glycine and histidine (cytosol to extracellular)
   glycine [cytosol] + histidine [extracellular] → glycine [extracellular] + histidine [cytosol]
   Genes: SLC7A9 and SLC7A6 and SLC3A1
   Evidence: PMID 14770309, 14770310

802. transport of glycine and methionine (cytosol to extracellular)
   glycine [cytosol] + methionine [extracellular] ⇌ glycine [extracellular] + methionine [cytosol]
   Genes: SLC7A5
   Evidence: PMID 14770309, 14770310

803. transport of glycine and tryptophan (cytosol to extracellular)
   glycine [cytosol] + tryptophan [extracellular] ⇌ glycine [extracellular] + tryptophan [cytosol]
   Genes: SLC7A5
   Evidence: PMID 14770309, 14770310

804. transport of glycine and phenylalanine (cytosol to extracellular)
   glycine [cytosol] + phenylalanine [extracellular] ⇌ glycine [extracellular] + phenylalanine [cytosol]
   Genes: SLC7A5
   Evidence: PMID 14770309, 14770310

805. transport of glycine and tyrosine (cytosol to extracellular)
   glycine [cytosol] + tyrosine [extracellular] ⇌ glycine [extracellular] + tyrosine [cytosol]
   Genes: SLC7A5
   Evidence: PMID 14770309, 14770310

806. transport of glycine and leucine (cytosol to extracellular)
   glycine [cytosol] + leucine [extracellular] ⇌ glycine [extracellular] + leucine [cytosol]
   Genes: SLC7A5
   Evidence: PMID 14770309, 14770310

807. transport of glycine and homoserine (cytosol to extracellular)
   glycine [cytosol] + homoserine [extracellular] ⇌ glycine [extracellular] + homoserine [cytosol]
   Genes: SLC7A5
   Evidence: PMID 14770309, 14770310

808. transport of glycine and isoleucine (cytosol to extracellular)
   glycine [cytosol] + isoleucine [extracellular] ⇌ glycine [extracellular] + isoleucine [cytosol]
   Genes: SLC7A5
   Evidence: PMID 14770309, 14770310

809. transport of glycine and serine (cytosol to extracellular)
   glycine [extracellular] + Na+ [extracellular] + serine [cytosol] → glycine [cytosol] + Na+ [cytosol] + serine [extracellular]
   Genes: SLC7A6 or SLC7A5
   Evidence: PMID 14770309, 14770310

810. transport of glycine and serine (cytosol to extracellular)
   glycine [cytosol] + Na+ [extracellular] + serine [extracellular] → glycine [extracellular] + Na+ [cytosol] + serine [cytosol]
   Genes: SLC7A6 or SLC7A5
   Evidence: PMID 14770309, 14770310

811. transport of glycine and methionine (cytosol to extracellular)
   glycine [extracellular] + methionine [cytosol] + Na+ [extracellular] → glycine [cytosol] + methionine [extracellular] + Na+ [cytosol]
   Genes: SLC7A6 or SLC7A5
   Evidence: PMID 14770309, 14770310

812. transport of glycine and methionine (cytosol to extracellular)
   glycine [cytosol] + methionine [extracellular] + Na+ [extracellular] → glycine [extracellular] + methionine [cytosol] + Na+ [cytosol]
   Genes: SLC7A6 or SLC7A5
   Evidence: PMID 14770309, 14770310

813. transport of glycine and tryptophan (cytosol to extracellular)
   glycine [extracellular] + Na+ [extracellular] + tryptophan [cytosol] → glycine [cytosol] + Na+ [cytosol] + tryptophan [extracellular]
   Genes: SLC7A6 or SLC7A5
   Evidence: PMID 14770309, 14770310

814. transport of glycine and tryptophan (cytosol to extracellular)
   glycine [cytosol] + Na+ [extracellular] + tryptophan [extracellular] → glycine [extracellular] + Na+ [cytosol] + tryptophan [cytosol]
   Genes: SLC7A6 or SLC7A5
   Evidence: PMID 14770309, 14770310

815. transport of glycine and phenylalanine (cytosol to extracellular)
   glycine [extracellular] + Na+ [extracellular] + phenylalanine [cytosol] → glycine [cytosol] + Na+ [cytosol] + phenylalanine [extracellular]
   Genes: SLC7A6 or SLC7A5
   Evidence: PMID 14770309, 14770310

816. transport of glycine and phenylalanine (cytosol to extracellular)
   glycine [cytosol] + Na+ [extracellular] + phenylalanine [extracellular] → glycine [extracellular] + Na+ [cytosol] + phenylalanine [cytosol]
   Evidence: PMID 14770309, 14770310

817. transport of glycine and tyrosine (cytosol to extracellular)
   glycine [extracellular] + Na+ [extracellular] + tyrosine [cytosol] → glycine [cytosol] + Na+ [cytosol] + tyrosine [extracellular]
   Genes: SLC7A5
   Evidence: PMID 14770309, 14770310

818. transport of glycine and tyrosine (cytosol to extracellular)
   glycine [cytosol] + Na+ [extracellular] + tyrosine [extracellular] → glycine [extracellular] + Na+ [cytosol] + tyrosine [cytosol]
   Evidence: PMID 14770309, 14770310

819. transport of cysteine and glycine (cytosol to extracellular)
   cysteine [cytosol] + glycine [extracellular] + Na+ [extracellular] → cysteine [extracellular] + glycine [cytosol] + Na+ [cytosol]
   Genes: SLC7A6 or SLC7A5
   Evidence: PMID 14770309, 14770310

820. transport of cysteine and serine (cytosol to extracellular)
   cysteine [cytosol] + serine [extracellular] ⇌ cysteine [extracellular] + serine [cytosol]
   Genes: SLC7A5
   Evidence: PMID 14770309, 14770310

821. transport of cysteine and methionine (cytosol to extracellular)
   cysteine [cytosol] + methionine [extracellular] ⇌ cysteine [extracellular] + methionine [cytosol]
   Genes: SLC7A5
   Evidence: PMID 14770309, 14770310

822. transport of cysteine and tryptophan (cytosol to extracellular)
   cysteine [cytosol] + tryptophan [extracellular] ⇌ cysteine [extracellular] + tryptophan [cytosol]
   Genes: SLC7A5
   Evidence: PMID 14770309, 14770310

823. transport of cysteine and phenylalanine (cytosol to extracellular)
   cysteine [cytosol] + phenylalanine [extracellular] ⇌ cysteine [extracellular] + phenylalanine [cytosol]
   Genes: SLC7A5
   Evidence: PMID 14770309, 14770310

824. transport of cysteine and tyrosine (cytosol to extracellular)
   cysteine [cytosol] + tyrosine [extracellular] ⇌ cysteine [extracellular] + tyrosine [cytosol]
   Genes: SLC7A5
   Evidence: PMID 14770309, 14770310

825. transport of cysteine and leucine (cytosol to extracellular)
   cysteine [extracellular] + leucine [cytosol] → cysteine [cytosol] + leucine [extracellular]
   Genes: SLC7A9 and SLC3A1
   Evidence: PMID 14770309, 14770310

826. transport of cysteine (cytosol to mitochondria)
   cysteine [cytosol] → cysteine [mitochondria]
   Evidence: PMID 911815, 12930836, 16288981

827. transport of cysteine and proline (cytosol to extracellular)
   cysteine [cytosol] + proline [extracellular] ⇌ cysteine [extracellular] + proline [cytosol]
   Genes: SLC7A5
   Evidence: PMID 14770309, 14770310

828. transport of cysteine and valine (cytosol to extracellular)
   cysteine [cytosol] + valine [extracellular] ⇌ cysteine [extracellular] + valine [cytosol]
   Genes: SLC7A5
   Evidence: PMID 14770309, 14770310

829. transport of cysteine and threonine (cytosol to extracellular)
   cysteine [cytosol] + threonine [extracellular] ⇌ cysteine [extracellular] + threonine [cytosol]
   Genes: SLC7A5
   Evidence: PMID 14770309, 14770310

830. transport of cysteine and homoserine (cytosol to extracellular)
   cysteine [cytosol] + homoserine [extracellular] ⇌ cysteine [extracellular] + homoserine [cytosol]
   Genes: SLC7A5
   Evidence: PMID 14770309, 14770310

831. transport of cysteine and isoleucine (cytosol to extracellular)
   cysteine [cytosol] + isoleucine [extracellular] ⇌ cysteine [extracellular] + isoleucine [cytosol]
   Genes: SLC7A5
   Evidence: PMID 14770309, 14770310

832. transport of cysteine and glycine (cytosol to extracellular)
   cysteine [extracellular] + glycine [cytosol] + Na+ [extracellular] → cysteine [cytosol] + glycine [extracellular] + Na+ [cytosol]
   Genes: SLC7A6
   Evidence: PMID 14770309, 14770310

833. transport of cysteine and methionine (cytosol to extracellular)
   cysteine [cytosol] + methionine [extracellular] + Na+ [extracellular] → cysteine [extracellular] + methionine [cytosol] + Na+ [cytosol]
   Genes: SLC7A5
   Evidence: PMID 14770309, 14770310

834. transport of cysteine and methionine (cytosol to extracellular)
   cysteine [extracellular] + methionine [cytosol] + Na+ [extracellular] → cysteine [cytosol] + methionine [extracellular] + Na+ [cytosol]
   Genes: SLC7A6
   Evidence: PMID 14770309, 14770310

835. transport of cysteine and tryptophan (cytosol to extracellular)
   cysteine [cytosol] + Na+ [extracellular] + tryptophan [extracellular] → cysteine [extracellular] + Na+ [cytosol] + tryptophan [cytosol]
   Genes: SLC7A5
   Evidence: PMID 14770309, 14770310

836. transport of cysteine and tryptophan (cytosol to extracellular)
   cysteine [extracellular] + Na+ [extracellular] + tryptophan [cytosol] → cysteine [cytosol] + Na+ [cytosol] + tryptophan [extracellular]
   Genes: SLC7A6
   Evidence: PMID 14770309, 14770310

837. transport of cysteine and phenylalanine (cytosol to extracellular)
   cysteine [cytosol] + Na+ [extracellular] + phenylalanine [extracellular] → cysteine [extracellular] + Na+ [cytosol] + phenylalanine [cytosol]
   Evidence: PMID 14770309, 14770310

838. transport of cysteine and phenylalanine (cytosol to extracellular)
   cysteine [extracellular] + Na+ [extracellular] + phenylalanine [cytosol] → cysteine [cytosol] + Na+ [cytosol] + phenylalanine [extracellular]
   Evidence: PMID 14770309, 14770310

839. transport of cysteine and tyrosine (cytosol to extracellular)
   cysteine [cytosol] + Na+ [extracellular] + tyrosine [extracellular] → cysteine [extracellular] + Na+ [cytosol] + tyrosine [cytosol]
   Genes: SLC7A6
   Evidence: PMID 14770309, 14770310

840. transport of cysteine and tyrosine (cytosol to extracellular)
   cysteine [extracellular] + Na+ [extracellular] + tyrosine [cytosol] → cysteine [cytosol] + Na+ [cytosol] + tyrosine [extracellular]
   Evidence: PMID 14770309, 14770310

841. transport of cysteine and leucine (cytosol to extracellular)
   cysteine [cytosol] + leucine [extracellular] + Na+ [extracellular] → cysteine [extracellular] + leucine [cytosol] + Na+ [cytosol]
   Genes: SLC7A6
   Evidence: PMID 14770309, 14770310

842. transport of cysteine and leucine (cytosol to extracellular)
   cysteine [extracellular] + leucine [cytosol] + Na+ [extracellular] → cysteine [cytosol] + leucine [extracellular] + Na+ [cytosol]
   Genes: SLC7A6
   Evidence: PMID 14770309, 14770310

843. transport of cysteine and isoleucine (cytosol to extracellular)
   cysteine [cytosol] + isoleucine [extracellular] + Na+ [extracellular] → cysteine [extracellular] + isoleucine [cytosol] + Na+ [cytosol]
   Genes: SLC7A6
   Evidence: PMID 14770309, 14770310

844. transport of cysteine and proline (cytosol to extracellular)
   cysteine [extracellular] + Na+ [extracellular] + proline [cytosol] → cysteine [cytosol] + Na+ [cytosol] + proline [extracellular]
   Genes: SLC7A6
   Evidence: PMID 14770309, 14770310

845. transport of cysteine and lysine (cytosol to extracellular)
   cysteine [cytosol] + lysine [extracellular] → cysteine [extracellular] + lysine [cytosol]
   Genes: SLC7A9 and SLC7A6 and SLC3A1
   Evidence: PMID 14770309, 14770310

846. transport of cysteine and valine (cytosol to extracellular)
   cysteine [extracellular] + Na+ [extracellular] + valine [cytosol] → cysteine [cytosol] + Na+ [cytosol] + valine [extracellular]
   Evidence: PMID 14770309, 14770310

847. transport of cysteine and ornithine (cytosol to extracellular)
   cysteine [cytosol] + ornithine [extracellular] → cysteine [extracellular] + ornithine [cytosol]
   Genes: SLC7A9 and SLC7A6 and SLC3A1
   Evidence: PMID 14770309, 14770310

848. transport of cysteine and homoserine (cytosol to extracellular)
   cysteine [extracellular] + homoserine [cytosol] + Na+ [extracellular] → cysteine [cytosol] + homoserine [extracellular] + Na+ [cytosol]
   Evidence: PMID 14770309, 14770310

849. transport of cysteine and histidine (cytosol to extracellular)
   cysteine [cytosol] + histidine [extracellular] → cysteine [extracellular] + histidine [cytosol]
   Genes: SLC7A9 and SLC7A6 and SLC3A1
   Evidence: PMID 14770309, 14770310

850. transport of cysteine and isoleucine (cytosol to extracellular)
   cysteine [extracellular] + isoleucine [cytosol] + Na+ [extracellular] → cysteine [cytosol] + isoleucine [extracellular] + Na+ [cytosol]
   Genes: SLC7A6
   Evidence: PMID 14770309, 14770310

851. transport of isoleucine and serine (cytosol to extracellular)
   isoleucine [cytosol] + serine [extracellular] ⇌ isoleucine [extracellular] + serine [cytosol]
   Genes: SLC7A5
   Evidence: PMID 14770309, 14770310

852. transport of isoleucine and methionine (cytosol to extracellular)
   isoleucine [cytosol] + methionine [extracellular] ⇌ isoleucine [extracellular] + methionine [cytosol]
   Genes: SLC7A5
   Evidence: PMID 14770309, 14770310

853. transport of isoleucine and tryptophan (cytosol to extracellular)
   isoleucine [cytosol] + tryptophan [extracellular] ⇌ isoleucine [extracellular] + tryptophan [cytosol]
   Genes: SLC7A5
   Evidence: PMID 14770309, 14770310

854. transport of isoleucine and phenylalanine (cytosol to extracellular)
   isoleucine [cytosol] + phenylalanine [extracellular] ⇌ isoleucine [extracellular] + phenylalanine [cytosol]
   Genes: SLC7A5
   Evidence: PMID 14770309, 14770310

855. transport of isoleucine and tyrosine (cytosol to extracellular)
   isoleucine [cytosol] + tyrosine [extracellular] ⇌ isoleucine [extracellular] + tyrosine [cytosol]
   Genes: SLC7A5
   Evidence: PMID 14770309, 14770310

856. transport of isoleucine and leucine (cytosol to extracellular)
   isoleucine [cytosol] + leucine [extracellular] ⇌ isoleucine [extracellular] + leucine [cytosol]
   Genes: SLC7A5
   Evidence: PMID 14770309, 14770310

857. transport of isoleucine and proline (cytosol to extracellular)
   isoleucine [cytosol] + proline [extracellular] ⇌ isoleucine [extracellular] + proline [cytosol]
   Genes: SLC7A5
   Evidence: PMID 14770309, 14770310

858. transport of isoleucine and valine (cytosol to extracellular)
   isoleucine [cytosol] + valine [extracellular] ⇌ isoleucine [extracellular] + valine [cytosol]
   Genes: SLC7A5
   Evidence: PMID 14770309, 14770310

859. transport of isoleucine and threonine (cytosol to extracellular)
   isoleucine [cytosol] + threonine [extracellular] ⇌ isoleucine [extracellular] + threonine [cytosol]
   Genes: SLC7A5
   Evidence: PMID 14770309, 14770310

860. transport of homoserine and isoleucine (cytosol to extracellular)
   homoserine [cytosol] + isoleucine [extracellular] ⇌ homoserine [extracellular] + isoleucine [cytosol]
   Genes: SLC7A5
   Evidence: PMID 14770309, 14770310

861. transport of homoserine (cytosol to extracellular)
   homoserine [cytosol] ⇌ homoserine [extracellular]
   Genes: SLC43A1
   Evidence: PMID 12930836, 16288981, 911815, 10049700, 10574970, 11389679, 11557028, 11564694, 12824232, 14574404

862. transport of homoserine and serine (cytosol to extracellular)
   homoserine [cytosol] + serine [extracellular] ⇌ homoserine [extracellular] + serine [cytosol]
   Genes: SLC7A5
   Evidence: PMID 14770309, 14770310

863. transport of homoserine and methionine (cytosol to extracellular)
   homoserine [cytosol] + methionine [extracellular] ⇌ homoserine [extracellular] + methionine [cytosol]
   Genes: SLC7A5
   Evidence: PMID 14770309, 14770310

864. transport of homoserine and tryptophan (cytosol to extracellular)
   homoserine [cytosol] + tryptophan [extracellular] ⇌ homoserine [extracellular] + tryptophan [cytosol]
   Genes: SLC7A5
   Evidence: PMID 14770309, 14770310

865. transport of homoserine and phenylalanine (cytosol to extracellular)
   homoserine [cytosol] + phenylalanine [extracellular] ⇌ homoserine [extracellular] + phenylalanine [cytosol]
   Genes: SLC7A5
   Evidence: PMID 14770309, 14770310

866. transport of homoserine and tyrosine (cytosol to extracellular)
   homoserine [cytosol] + tyrosine [extracellular] ⇌ homoserine [extracellular] + tyrosine [cytosol]
   Genes: SLC7A5
   Evidence: PMID 14770309, 14770310

867. transport of homoserine and leucine (cytosol to extracellular)
   homoserine [cytosol] + leucine [extracellular] ⇌ homoserine [extracellular] + leucine [cytosol]
   Genes: SLC7A5
   Evidence: PMID 14770309, 14770310

868. transport of homoserine and proline (cytosol to extracellular)
   homoserine [cytosol] + proline [extracellular] ⇌ homoserine [extracellular] + proline [cytosol]
   Evidence: PMID 14770309, 14770310

869. transport of homoserine and valine (cytosol to extracellular)
   homoserine [cytosol] + valine [extracellular] ⇌ homoserine [extracellular] + valine [cytosol]
   Genes: SLC7A5
   Evidence: PMID 14770309, 14770310

870. transport of homoserine and threonine (cytosol to extracellular)
   homoserine [cytosol] + threonine [extracellular] ⇌ homoserine [extracellular] + threonine [cytosol]
   Evidence: PMID 14770309, 14770310

871. transport of glycine and homoserine (cytosol to extracellular)
   glycine [cytosol] + homoserine [extracellular] + Na+ [extracellular] → glycine [extracellular] + homoserine [cytosol] + Na+ [cytosol]
   Evidence: PMID 14770309, 14770310

872. transport of glycine and leucine (cytosol to extracellular)
   glycine [extracellular] + leucine [cytosol] + Na+ [extracellular] → glycine [cytosol] + leucine [extracellular] + Na+ [cytosol]
   Genes: SLC7A6 or SLC7A5
   Evidence: PMID 14770309, 14770310

873. transport of glycine and leucine (cytosol to extracellular)
   glycine [cytosol] + leucine [extracellular] + Na+ [extracellular] → glycine [extracellular] + leucine [cytosol] + Na+ [cytosol]
   Genes: SLC7A6
   Evidence: PMID 14770309, 14770310

874. transport of glycine and proline (cytosol to extracellular)
   glycine [extracellular] + Na+ [extracellular] + proline [cytosol] → glycine [cytosol] + Na+ [cytosol] + proline [extracellular]
   Genes: SLC7A6 or SLC7A5
   Evidence: PMID 14770309, 14770310

875. transport of glycine and proline (cytosol to extracellular)
   glycine [cytosol] + Na+ [extracellular] + proline [extracellular] → glycine [extracellular] + Na+ [cytosol] + proline [cytosol]
   Evidence: PMID 14770309, 14770310

876. transport of glycine and valine (cytosol to extracellular)
   glycine [extracellular] + Na+ [extracellular] + valine [cytosol] → glycine [cytosol] + Na+ [cytosol] + valine [extracellular]
   Genes: SLC7A6 or SLC7A5
   Evidence: PMID 14770309, 14770310

877. transport of glycine and valine (cytosol to extracellular)
   glycine [cytosol] + Na+ [extracellular] + valine [extracellular] → glycine [extracellular] + Na+ [cytosol] + valine [cytosol]
   Genes: SLC7A6
   Evidence: PMID 14770309, 14770310

878. transport of glycine and threonine (cytosol to extracellular)
   glycine [extracellular] + Na+ [extracellular] + threonine [cytosol] → glycine [cytosol] + Na+ [cytosol] + threonine [extracellular]
   Evidence: PMID 14770309, 14770310

879. transport of glycine and threonine (cytosol to extracellular)
   glycine [cytosol] + Na+ [extracellular] + threonine [extracellular] → glycine [extracellular] + Na+ [cytosol] + threonine [cytosol]
   Genes: SLC7A6
   Evidence: PMID 14770309, 14770310

880. transport of glycine and homoserine (cytosol to extracellular)
   glycine [extracellular] + homoserine [cytosol] + Na+ [extracellular] → glycine [cytosol] + homoserine [extracellular] + Na+ [cytosol]
   Genes: SLC7A5
   Evidence: PMID 14770309, 14770310

881. transport of glycine and isoleucine (cytosol to extracellular)
   glycine [cytosol] + isoleucine [extracellular] + Na+ [extracellular] → glycine [extracellular] + isoleucine [cytosol] + Na+ [cytosol]
   Genes: SLC7A6
   Evidence: PMID 14770309, 14770310

882. transport of glycine and isoleucine (cytosol to extracellular)
   glycine [extracellular] + isoleucine [cytosol] + Na+ [extracellular] → glycine [cytosol] + isoleucine [extracellular] + Na+ [cytosol]
   Genes: SLC7A6 or SLC7A5
   Evidence: PMID 14770309, 14770310

883. transport of glycine and lysine (cytosol to extracellular)
   glycine [cytosol] + lysine [extracellular] → glycine [extracellular] + lysine [cytosol]
   Genes: SLC7A9 and SLC7A6 and SLC3A1
   Evidence: PMID 14770309, 14770310

884. transport of glycine and lysine (cytosol to extracellular)
   glycine [extracellular] + lysine [cytosol] + Na+ [extracellular] → glycine [cytosol] + lysine [extracellular] + Na+ [cytosol]
   Genes: SLC7A6
   Evidence: PMID 14770309, 14770310

885. transport of glycine and ornithine (cytosol to extracellular)
   glycine [cytosol] + ornithine [extracellular] → glycine [extracellular] + ornithine [cytosol]
   Genes: SLC7A9 and SLC7A6 and SLC3A1
   Evidence: PMID 14770309, 14770310

886. transport of glycine and ornithine (cytosol to extracellular)
   glycine [extracellular] + Na+ [extracellular] + ornithine [cytosol] → glycine [cytosol] + Na+ [cytosol] + ornithine [extracellular]
   Genes: SLC7A6
   Evidence: PMID 14770309, 14770310

887. transport of ornithine and serine (cytosol to extracellular)
   ornithine [extracellular] + serine [cytosol] → ornithine [cytosol] + serine [extracellular]
   Genes: SLC7A9 and SLC7A6 and SLC3A1
   Evidence: PMID 14770309, 14770310

888. transport of alanine and ornithine (cytosol to extracellular)
   alanine [extracellular] + Na+ [extracellular] + ornithine [cytosol] → alanine [cytosol] + Na+ [cytosol] + ornithine [extracellular]
   Genes: SLC7A6
   Evidence: PMID 14770309, 14770310

889. transport of methionine and ornithine (cytosol to extracellular)
   methionine [cytosol] + ornithine [extracellular] → methionine [extracellular] + ornithine [cytosol]
   Genes: SLC7A9 and SLC7A6 and SLC3A1
   Evidence: PMID 14770309, 14770310

890. transport of methionine and serine (cytosol to extracellular)
   methionine [cytosol] + serine [extracellular] ⇌ methionine [extracellular] + serine [cytosol]
   Genes: SLC7A5
   Evidence: PMID 14770309, 14770310

891. transport of methionine and tryptophan (cytosol to extracellular)
   methionine [cytosol] + tryptophan [extracellular] ⇌ methionine [extracellular] + tryptophan [cytosol]
   Genes: SLC7A5
   Evidence: PMID 14770309, 14770310

892. transport of methionine and phenylalanine (cytosol to extracellular)
   methionine [cytosol] + phenylalanine [extracellular] ⇌ methionine [extracellular] + phenylalanine [cytosol]
   Genes: SLC7A5
   Evidence: PMID 14770309, 14770310

893. transport of methionine and tyrosine (cytosol to extracellular)
   methionine [cytosol] + tyrosine [extracellular] ⇌ methionine [extracellular] + tyrosine [cytosol]
   Genes: SLC7A5
   Evidence: PMID 14770309, 14770310

894. transport of methionine and proline (cytosol to extracellular)
   methionine [cytosol] + proline [extracellular] ⇌ methionine [extracellular] + proline [cytosol]
   Genes: SLC7A5
   Evidence: PMID 14770309, 14770310

895. transport of methionine and valine (cytosol to extracellular)
   methionine [cytosol] + valine [extracellular] ⇌ methionine [extracellular] + valine [cytosol]
   Genes: SLC7A5
   Evidence: PMID 14770309, 14770310

896. transport of methionine and threonine (cytosol to extracellular)
   methionine [cytosol] + threonine [extracellular] ⇌ methionine [extracellular] + threonine [cytosol]
   Genes: SLC7A5
   Evidence: PMID 14770309, 14770310

897. transport of methionine and serine (cytosol to extracellular)
   methionine [extracellular] + Na+ [extracellular] + serine [cytosol] → methionine [cytosol] + Na+ [cytosol] + serine [extracellular]
   Genes: SLC7A6 or SLC7A5
   Evidence: PMID 14770309, 14770310

898. transport of methionine (cytosol to mitochondria)
   methionine [cytosol] → methionine [mitochondria]
   Evidence: PMID 911815, 12930836, 16288981

899. transport of methionine and serine (cytosol to extracellular)
   methionine [cytosol] + Na+ [extracellular] + serine [extracellular] → methionine [extracellular] + Na+ [cytosol] + serine [cytosol]
   Genes: SLC7A5
   Evidence: PMID 14770309, 14770310

900. transport of methionine and tryptophan (cytosol to extracellular)
   methionine [extracellular] + Na+ [extracellular] + tryptophan [cytosol] → methionine [cytosol] + Na+ [cytosol] + tryptophan [extracellular]
   Genes: SLC7A5
   Evidence: PMID 14770309, 14770310

901. transport of methionine and tryptophan (cytosol to extracellular)
   methionine [cytosol] + Na+ [extracellular] + tryptophan [extracellular] → methionine [extracellular] + Na+ [cytosol] + tryptophan [cytosol]
   Genes: SLC7A5
   Evidence: PMID 14770309, 14770310

902. transport of methionine and phenylalanine (cytosol to extracellular)
   methionine [extracellular] + Na+ [extracellular] + phenylalanine [cytosol] → methionine [cytosol] + Na+ [cytosol] + phenylalanine [extracellular]
   Genes: SLC7A5
   Evidence: PMID 14770309, 14770310

903. transport of methionine and phenylalanine (cytosol to extracellular)
   methionine [cytosol] + Na+ [extracellular] + phenylalanine [extracellular] → methionine [extracellular] + Na+ [cytosol] + phenylalanine [cytosol]
   Evidence: PMID 14770309, 14770310

904. transport of methionine and tyrosine (cytosol to extracellular)
   methionine [extracellular] + Na+ [extracellular] + tyrosine [cytosol] → methionine [cytosol] + Na+ [cytosol] + tyrosine [extracellular]
   Genes: SLC7A5
   Evidence: PMID 14770309, 14770310

905. transport of methionine and tyrosine (cytosol to extracellular)
   methionine [cytosol] + Na+ [extracellular] + tyrosine [extracellular] → methionine [extracellular] + Na+ [cytosol] + tyrosine [cytosol]
   Evidence: PMID 14770309, 14770310

906. transport of leucine and methionine (cytosol to extracellular)
   leucine [cytosol] + methionine [extracellular] + Na+ [extracellular] → leucine [extracellular] + methionine [cytosol] + Na+ [cytosol]
   Genes: SLC7A5
   Evidence: PMID 14770309, 14770310

907. transport of leucine and serine (cytosol to extracellular)
   leucine [cytosol] + serine [extracellular] ⇌ leucine [extracellular] + serine [cytosol]
   Genes: SLC7A5
   Evidence: PMID 14770309, 14770310

908. transport of leucine and tryptophan (cytosol to extracellular)
   leucine [cytosol] + tryptophan [extracellular] ⇌ leucine [extracellular] + tryptophan [cytosol]
   Genes: SLC7A5
   Evidence: PMID 14770309, 14770310

909. transport of leucine and phenylalanine (cytosol to extracellular)
   leucine [cytosol] + phenylalanine [extracellular] ⇌ leucine [extracellular] + phenylalanine [cytosol]
   Genes: SLC7A5
   Evidence: PMID 14770309, 14770310

910. transport of leucine and tyrosine (cytosol to extracellular)
   leucine [cytosol] + tyrosine [extracellular] ⇌ leucine [extracellular] + tyrosine [cytosol]
   Genes: SLC7A5
   Evidence: PMID 14770309, 14770310

911. transport of leucine and proline (cytosol to extracellular)
   leucine [cytosol] + proline [extracellular] ⇌ leucine [extracellular] + proline [cytosol]
   Genes: SLC7A5
   Evidence: PMID 14770309, 14770310

912. transport of leucine and valine (cytosol to extracellular)
   leucine [cytosol] + valine [extracellular] ⇌ leucine [extracellular] + valine [cytosol]
   Genes: SLC7A5
   Evidence: PMID 14770309, 14770310

913. transport of leucine and threonine (cytosol to extracellular)
   leucine [cytosol] + threonine [extracellular] ⇌ leucine [extracellular] + threonine [cytosol]
   Genes: SLC7A5
   Evidence: PMID 14770309, 14770310

914. transport of leucine and serine (cytosol to extracellular)
   leucine [extracellular] + Na+ [extracellular] + serine [cytosol] → leucine [cytosol] + Na+ [cytosol] + serine [extracellular]
   Evidence: PMID 14770309, 14770310

915. transport of leucine and serine (cytosol to extracellular)
   leucine [cytosol] + Na+ [extracellular] + serine [extracellular] → leucine [extracellular] + Na+ [cytosol] + serine [cytosol]
   Genes: SLC7A5
   Evidence: PMID 14770309, 14770310

916. transport of leucine and methionine (cytosol to extracellular)
   leucine [extracellular] + methionine [cytosol] + Na+ [extracellular] → leucine [cytosol] + methionine [extracellular] + Na+ [cytosol]
   Genes: SLC7A6
   Evidence: PMID 14770309, 14770310

917. transport of leucine and tryptophan (cytosol to extracellular)
   leucine [cytosol] + Na+ [extracellular] + tryptophan [extracellular] → leucine [extracellular] + Na+ [cytosol] + tryptophan [cytosol]
   Genes: SLC7A6 or SLC7A5
   Evidence: PMID 14770309, 14770310

918. transport of leucine and tryptophan (cytosol to extracellular)
   leucine [extracellular] + Na+ [extracellular] + tryptophan [cytosol] → leucine [cytosol] + Na+ [cytosol] + tryptophan [extracellular]
   Genes: SLC7A6
   Evidence: PMID 14770309, 14770310

919. transport of leucine and phenylalanine (cytosol to extracellular)
   leucine [cytosol] + Na+ [extracellular] + phenylalanine [extracellular] → leucine [extracellular] + Na+ [cytosol] + phenylalanine [cytosol]
   Genes: SLC7A6
   Evidence: PMID 14770309, 14770310

920. transport of leucine and phenylalanine (cytosol to extracellular)
   leucine [extracellular] + Na+ [extracellular] + phenylalanine [cytosol] → leucine [cytosol] + Na+ [cytosol] + phenylalanine [extracellular]
   Genes: SLC7A6
   Evidence: PMID 14770309, 14770310

921. transport of leucine and tyrosine (cytosol to extracellular)
   leucine [cytosol] + Na+ [extracellular] + tyrosine [extracellular] → leucine [extracellular] + Na+ [cytosol] + tyrosine [cytosol]
   Evidence: PMID 14770309, 14770310

922. transport of leucine and tyrosine (cytosol to extracellular)
   leucine [extracellular] + Na+ [extracellular] + tyrosine [cytosol] → leucine [cytosol] + Na+ [cytosol] + tyrosine [extracellular]
   Evidence: PMID 14770309, 14770310

923. transport of leucine and valine (cytosol to extracellular)
   leucine [cytosol] + Na+ [extracellular] + valine [extracellular] → leucine [extracellular] + Na+ [cytosol] + valine [cytosol]
   Genes: SLC7A6
   Evidence: PMID 14770309, 14770310

924. transport of leucine and proline (cytosol to extracellular)
   leucine [extracellular] + Na+ [extracellular] + proline [cytosol] → leucine [cytosol] + Na+ [cytosol] + proline [extracellular]
   Evidence: PMID 14770309, 14770310

925. transport of leucine and threonine (cytosol to extracellular)
   leucine [cytosol] + Na+ [extracellular] + threonine [extracellular] → leucine [extracellular] + Na+ [cytosol] + threonine [cytosol]
   Genes: SLC7A6
   Evidence: PMID 14770309, 14770310

926. transport of leucine and valine (cytosol to extracellular)
   leucine [extracellular] + Na+ [extracellular] + valine [cytosol] → leucine [cytosol] + Na+ [cytosol] + valine [extracellular]
   Evidence: PMID 14770309, 14770310

927. transport of leucine and lysine (cytosol to extracellular)
   leucine [cytosol] + lysine [extracellular] → leucine [extracellular] + lysine [cytosol]
   Genes: SLC7A9 and SLC7A6 and SLC3A1
   Evidence: PMID 14770309, 14770310

928. transport of leucine and threonine (cytosol to extracellular)
   leucine [extracellular] + Na+ [extracellular] + threonine [cytosol] → leucine [cytosol] + Na+ [cytosol] + threonine [extracellular]
   Evidence: PMID 14770309, 14770310

929. transport of leucine and ornithine (cytosol to extracellular)
   leucine [cytosol] + ornithine [extracellular] → leucine [extracellular] + ornithine [cytosol]
   Genes: SLC7A9 and SLC7A6 and SLC3A1
   Evidence: PMID 14770309, 14770310

930. transport of homoserine and leucine (cytosol to extracellular)
   homoserine [cytosol] + leucine [extracellular] + Na+ [extracellular] → homoserine [extracellular] + leucine [cytosol] + Na+ [cytosol]
   Evidence: PMID 14770309, 14770310

931. transport of homoserine and serine (cytosol to extracellular)
   homoserine [extracellular] + Na+ [extracellular] + serine [cytosol] → homoserine [cytosol] + Na+ [cytosol] + serine [extracellular]
   Evidence: PMID 14770309, 14770310

932. transport of homoserine and serine (cytosol to extracellular)
   homoserine [cytosol] + Na+ [extracellular] + serine [extracellular] → homoserine [extracellular] + Na+ [cytosol] + serine [cytosol]
   Genes: SLC7A5
   Evidence: PMID 14770309, 14770310

933. transport of homoserine and proline (cytosol to extracellular)
   homoserine [extracellular] + Na+ [extracellular] + proline [cytosol] → homoserine [cytosol] + Na+ [cytosol] + proline [extracellular]
   Evidence: PMID 14770309, 14770310

934. transport of homoserine and methionine (cytosol to extracellular)
   homoserine [cytosol] + methionine [extracellular] + Na+ [extracellular] → homoserine [extracellular] + methionine [cytosol] + Na+ [cytosol]
   Genes: SLC7A5
   Evidence: PMID 14770309, 14770310

935. transport of asparagine and homoserine (cytosol to extracellular)
   asparagine [cytosol] + homoserine [extracellular] + Na+ [extracellular] → asparagine [extracellular] + homoserine [cytosol] + Na+ [cytosol]
   Evidence: PMID 14770309, 14770310

936. transport of homoserine and tryptophan (cytosol to extracellular)
   homoserine [cytosol] + Na+ [extracellular] + tryptophan [extracellular] → homoserine [extracellular] + Na+ [cytosol] + tryptophan [cytosol]
   Genes: SLC7A5
   Evidence: PMID 14770309, 14770310

937. transport of homoserine and threonine (cytosol to extracellular)
   homoserine [extracellular] + Na+ [extracellular] + threonine [cytosol] → homoserine [cytosol] + Na+ [cytosol] + threonine [extracellular]
   Evidence: PMID 14770309, 14770310

938. transport of homoserine and phenylalanine (cytosol to extracellular)
   homoserine [cytosol] + Na+ [extracellular] + phenylalanine [extracellular] → homoserine [extracellular] + Na+ [cytosol] + phenylalanine [cytosol]
   Evidence: PMID 14770309, 14770310

939. transport of homoserine and lysine (cytosol to extracellular)
   homoserine [extracellular] + lysine [cytosol] + Na+ [extracellular] → homoserine [cytosol] + lysine [extracellular] + Na+ [cytosol]
   Genes: SLC7A6
   Evidence: PMID 14770309, 14770310

940. transport of homoserine and tyrosine (cytosol to extracellular)
   homoserine [cytosol] + Na+ [extracellular] + tyrosine [extracellular] → homoserine [extracellular] + Na+ [cytosol] + tyrosine [cytosol]
   Evidence: PMID 14770309, 14770310

941. transport of homoserine and ornithine (cytosol to extracellular)
   homoserine [extracellular] + Na+ [extracellular] + ornithine [cytosol] → homoserine [cytosol] + Na+ [cytosol] + ornithine [extracellular]
   Genes: SLC7A6
   Evidence: PMID 14770309, 14770310

942. transport of homoserine and proline (cytosol to extracellular)
   homoserine [cytosol] + Na+ [extracellular] + proline [extracellular] → homoserine [extracellular] + Na+ [cytosol] + proline [cytosol]
   Evidence: PMID 14770309, 14770310

943. transport of histidine and homoserine (cytosol to extracellular)
   histidine [cytosol] + homoserine [extracellular] + Na+ [extracellular] → histidine [extracellular] + homoserine [cytosol] + Na+ [cytosol]
   Genes: SLC7A6
   Evidence: PMID 14770309, 14770310

944. transport of histidine and serine (cytosol to extracellular)
   histidine [extracellular] + serine [cytosol] → histidine [cytosol] + serine [extracellular]
   Genes: SLC7A9 and SLC7A6 and SLC3A1
   Evidence: PMID 14770309, 14770310

945. transport of glycine and histidine (cytosol to extracellular)
   glycine [extracellular] + histidine [cytosol] + Na+ [extracellular] → glycine [cytosol] + histidine [extracellular] + Na+ [cytosol]
   Genes: SLC7A6
   Evidence: PMID 14770309, 14770310

Subsystem: Transport